Pathway: Biosynthesis of secondary metabolites - Lentibacillus sp. CBA3610 (part 2 of 2)
KEGG pathway lex01110
Organism: Lentibacillus sp. CBA3610 (Prokaryotes > Bacteria > Bacilli > Lentibacillus)
Genes are placed on KEGG's reference pathway by orthology. The organism may not use every step.
Only part of this genome's gene assignments is listed here.

Further reactions
  Indoleglycerol phosphate <=> Indole. Indoleglycerol phosphate <=> Indole + D-Glyceraldehyde 3-phosphate (R02340, EC 4.2.1.20). Catalysed by tryptophan synthase alpha chain: Len3610_17505; tryptophan synthase beta chain: trpB (Len3610_17510).
  (R)-5-Diphosphomevalonate <=> Isopentenyl diphosphate. ATP + (R)-5-Diphosphomevalonate <=> ADP + Orthophosphate + Isopentenyl diphosphate + CO2 (R01121, EC 4.1.1.33). Catalysed by diphosphomevalonate decarboxylase: mvaD (Len3610_16825).
  Chorismate <=> Anthranilate. Chorismate + Ammonia <=> Anthranilate + Pyruvate + H2O (R00985, EC 4.1.3.27). Catalysed by anthranilate synthase component I: trpE (Len3610_17525).
  Chorismate <=> Anthranilate. Chorismate + L-Glutamine <=> Anthranilate + Pyruvate + L-Glutamate (R00986, EC 4.1.3.27). Catalysed by anthranilate synthase component I: trpE.
  Anthranilate <=> N-(5-Phospho-D-ribosyl)anthranilate. N-(5-Phospho-D-ribosyl)anthranilate + Diphosphate <=> Anthranilate + 5-Phospho-alpha-D-ribose 1-diphosphate (R01073, EC 2.4.2.18). Catalysed by anthranilate phosphoribosyltransferase: trpD (Len3610_17520).
  Indoleglycerol phosphate <=> L-Tryptophan. L-Serine + Indoleglycerol phosphate <=> L-Tryptophan + D-Glyceraldehyde 3-phosphate + H2O (R02722, EC 4.2.1.20). Catalysed by tryptophan synthase alpha chain: Len3610_17505; tryptophan synthase beta chain: trpB.
  O-Phospho-L-homoserine <=> L-Threonine. O-Phospho-L-homoserine + H2O <=> L-Threonine + Orthophosphate (R01466, EC 4.2.3.1). Catalysed by threonine synthase: Len3610_17120.
  Chorismate <=> Prephenate (R01715, EC 5.4.99.5). Catalysed by 3-deoxy-7-phosphoheptulonate synthase / chorismate mutase: aroF.
  Prephenate <=> Phenylpyruvate. Prephenate <=> Phenylpyruvate + H2O + CO2 (R01373, EC 4.2.1.51). Catalysed by prephenate dehydratase: pheA (Len3610_08140).
  Phenylpyruvate <=> L-Phenylalanine. L-Phenylalanine + 2-Oxoglutarate <=> Phenylpyruvate + L-Glutamate (R00694, EC 2.6.1.1). Catalysed by aspartate aminotransferase: Len3610_05780.
  Fe-coproporphyrin III <=> Heme. Fe-coproporphyrin III + 2 Hydrogen peroxide <=> Heme + 2 CO2 + 4 H2O (R11522, EC 1.3.98.5). Catalysed by hydrogen peroxide-dependent heme synthase: Len3610_13815.
  L-Arogenate <=> L-Phenylalanine. L-Arogenate <=> L-Phenylalanine + H2O + CO2 (R00691, EC 4.2.1.51). Catalysed by prephenate dehydratase: pheA.
  trans,trans-Farnesyl diphosphate <=> all-trans-Heptaprenyl diphosphate. trans,trans-Farnesyl diphosphate + 4 Isopentenyl diphosphate <=> all-trans-Heptaprenyl diphosphate + 4 Diphosphate (R09247, EC 2.5.1.30). Catalysed by heptaprenyl diphosphate synthase component 2: hepT (Len3610_05905).
  Acyl-carrier protein + Malonyl-CoA <=> Malonyl-[acyl-carrier protein]. Malonyl-CoA + Acyl-carrier protein <=> CoA + Malonyl-[acyl-carrier protein] (R01626, EC 2.3.1.39). Catalysed by [acyl-carrier-protein] S-malonyltransferase: fabD (Len3610_04715).
  Acetyl-CoA <=> Malonyl-CoA. ATP + Acetyl-CoA + HCO3- <=> ADP + Orthophosphate + Malonyl-CoA (R00742, EC 6.4.1.2). Catalysed by acetyl-CoA carboxylase, biotin carboxylase subunit: Len3610_05490; acetyl-CoA carboxylase carboxyl transferase subunit alpha: accA (Len3610_08700); acetyl-CoA carboxylase carboxyl transferase subunit beta: Len3610_08705.
  Acetaldehyde <=> Acetate. Acetaldehyde + NAD+ + H2O <=> Acetate + NADH + H+ (R00710, EC 1.2.1.3). Catalysed by aldehyde dehydrogenase (NAD+): Len3610_00445, Len3610_06260.
  Propanoyl-CoA + Acetyl-CoA <=> 2-Methylacetoacetyl-CoA. Propanoyl-CoA + Acetyl-CoA <=> CoA + 2-Methylacetoacetyl-CoA (R00927, EC 2.3.1.16). Catalysed by acetyl-CoA acyltransferase: Len3610_09715, Len3610_17900.
  Acetaldehyde <=> Acetate. Acetaldehyde + NADP+ + H2O <=> Acetate + NADPH + H+ (R00711, EC 1.2.1.-). Catalysed by aldehyde dehydrogenase: Len3610_10550.
  Malonyl-CoA <=> Dodecanoyl-[acyl-carrier protein]. Malonyl-CoA + Acetyl-CoA <=> Dodecanoyl-[acyl-carrier protein] (R11671). Catalysed by 3-oxoacyl-[acyl-carrier protein] reductase: Len3610_03170; enoyl-[acyl-carrier protein] reductase I: fabI (Len3610_10590); [acyl-carrier-protein] S-malonyltransferase: fabD.
  L-Aspartate <=> Oxaloacetate. L-Aspartate + 2-Oxoglutarate <=> Oxaloacetate + L-Glutamate (R00355, EC 2.6.1.1). Catalysed by aspartate aminotransferase: Len3610_05780.
  Phosphoenolpyruvate + Glycerone <=> Pyruvate + Glycerone phosphate (R01012, EC 2.7.1.121). Catalysed by phosphoenolpyruvate---glycerone phosphotransferase subunit DhaK: dhaK (Len3610_10170).
  Heptaprenylglycerol <=> Diacetylheptaprenylglycerol. Heptaprenylglycerol + 2 Acetyl-CoA <=> Diacetylheptaprenylglycerol + 2 CoA (R12701, EC 2.3.1.-). Catalysed by heptaprenylglycerol acetyltransferase: Len3610_10205.
  Pyruvate <=> Phosphoenolpyruvate. ATP + Pyruvate <=> ADP + Phosphoenolpyruvate (R00200, EC 2.7.1.40). Catalysed by pyruvate kinase: pyk (Len3610_08690).
  Pyruvate <=> Acetyl-CoA. Pyruvate + CoA + NAD+ <=> Acetyl-CoA + CO2 + NADH + H+ (R00209, EC 1.2.1.104). Catalysed by pyruvate dehydrogenase E1 component subunit alpha: pdhA (Len3610_04120); dihydrolipoyl dehydrogenase: lpdA.
  L-Tyrosine <=> 3-(4-Hydroxyphenyl)pyruvate. L-Tyrosine + 2-Oxoglutarate <=> 3-(4-Hydroxyphenyl)pyruvate + L-Glutamate (R00734, EC 2.6.1.1). Catalysed by aspartate aminotransferase: Len3610_05780.
  Dimethylallyl diphosphate <=> tRNA containing 6-isopentenyladenosine. Dimethylallyl diphosphate + tRNA adenine <=> Diphosphate + tRNA containing 6-isopentenyladenosine (R01122, EC 2.5.1.75). Catalysed by tRNA dimethylallyltransferase: miaA (Len3610_05315).
  Menaquinone <=> Menaquinol. Menaquinone + H+ + NADH <=> Menaquinol + NAD+ (R02964, EC 1.6.5.2). Catalysed by NAD(P)H dehydrogenase (quinone): wrbA (Len3610_03050), wrbA (Len3610_19295).
  Phylloquinol <=> Phylloquinone. Phylloquinone + NADH + H+ <=> Phylloquinol + NAD+ (R03816, EC 1.6.5.2). Catalysed by NAD(P)H dehydrogenase (quinone): wrbA.
  L-Valine <=> 3-Methyl-2-oxobutanoic acid. L-Valine + H2O + NAD+ <=> 3-Methyl-2-oxobutanoic acid + Ammonia + NADH + H+ (R01434, EC 1.4.1.9). Catalysed by leucine dehydrogenase: Len3610_06390.
  L-Isoleucine <=> (S)-3-Methyl-2-oxopentanoic acid. L-Isoleucine + NAD+ + H2O <=> (S)-3-Methyl-2-oxopentanoic acid + Ammonia + NADH + H+ (R02196, EC 1.4.1.9). Catalysed by leucine dehydrogenase: Len3610_06390.
  2-Oxoglutarate <=> Succinyl-CoA. 2-Oxoglutarate + CoA + NAD+ <=> Succinyl-CoA + CO2 + NADH + H+ (R08549, EC 1.2.1.105). Catalysed by dihydrolipoyl dehydrogenase: lpdA; 2-oxoglutarate dehydrogenase E2 component (dihydrolipoamide succinyltransferase): odhB (Len3610_01510).
  L-Glutamate <=> 2-Oxoglutarate. 2 L-Glutamate + NADP+ <=> L-Glutamine + 2-Oxoglutarate + NADPH + H+ (R00114, EC 1.4.1.13). Catalysed by glutamate synthase (NADPH) large chain: gltB (Len3610_19075).
  L-Glutamate + L-Aspartate 4-semialdehyde <=> 2-Oxoglutarate + L-2,4-Diaminobutanoate (R06977, EC 2.6.1.76). Catalysed by diaminobutyrate-2-oxoglutarate transaminase: ectB (Len3610_02540).
  Uroporphyrinogen I <=> Coproporphyrinogen I. Uroporphyrinogen I <=> Coproporphyrinogen I + 4 CO2 (R04972, EC 4.1.1.37). Catalysed by uroporphyrinogen decarboxylase: hemE.
  L-Serine <=> Pyruvate. L-Serine <=> Pyruvate + Ammonia (R00220, EC 4.3.1.17). Catalysed by L-serine dehydratase: sdaAB (Len3610_04690), sdaAA (Len3610_04695).
  2-(2'-Methylthio)ethylmalic acid <=> 3-(2'-Methylthio)ethylmalic acid (R08620, EC 4.2.1.170). Catalysed by 3-isopropylmalate/(R)-2-methylmalate dehydratase large subunit: leuC.
  Ammonia <=> L-Glutamine. L-Glutamine + H2O <=> L-Glutamate + Ammonia (R00256, EC 3.5.1.2, 6.3.5.5). Catalysed by glutaminase: Len3610_20085; carbamoyl-phosphate synthase large subunit: carB; carbamoyl-phosphate synthase small subunit: carA; phosphoribosylformylglycinamidine synthase subunit PurQ / glutaminase: purQ (Len3610_19690).
  L-Proline <=> (S)-1-Pyrroline-5-carboxylate. L-Proline + NAD+ <=> (S)-1-Pyrroline-5-carboxylate + NADH + H+ (R01248, EC 1.5.1.2). Catalysed by pyrroline-5-carboxylate reductase: proC (Len3610_15790).
  L-Proline <=> (S)-1-Pyrroline-5-carboxylate. L-Proline + NADP+ <=> (S)-1-Pyrroline-5-carboxylate + NADPH + H+ (R01251, EC 1.5.1.2). Catalysed by pyrroline-5-carboxylate reductase: proC.
  ATP + Glycerol <=> ADP + sn-Glycerol 3-phosphate (R00847, EC 2.7.1.30). Catalysed by glycerol kinase: glpK (Len3610_10175).
  Links D-Glyceraldehyde and D-Glycerate. D-Glyceraldehyde + NAD+ + H2O <=> D-Glycerate + NADH + H+ (R01752, EC 1.2.1.3). Catalysed by aldehyde dehydrogenase (NAD+): Len3610_00445, Len3610_06260.
  sn-Glycerol 3-phosphate <=> Glycerone phosphate. sn-Glycerol 3-phosphate + NAD+ <=> Glycerone phosphate + NADH + H+ (R00842, EC 1.1.1.94). Catalysed by glycerol-3-phosphate dehydrogenase (NAD(P)+): Len3610_05950.
  sn-Glycerol 3-phosphate <=> Glycerone phosphate. sn-Glycerol 3-phosphate + NADP+ <=> Glycerone phosphate + NADPH + H+ (R00844, EC 1.1.1.94). Catalysed by glycerol-3-phosphate dehydrogenase (NAD(P)+): Len3610_05950.
  sn-Glycerol 3-phosphate <=> 1-Acyl-sn-glycerol 3-phosphate. Acyl phosphate + sn-Glycerol 3-phosphate <=> 1-Acyl-sn-glycerol 3-phosphate + Orthophosphate (R12241, EC 2.3.1.275). Catalysed by acyl phosphate:glycerol-3-phosphate acyltransferase: Len3610_17760.
  2-Polyprenyl-6-methoxy-1,4-benzoquinone <=> 2-Polyprenyl-3-methyl-6-methoxy-1,4-benzoquinone. 2-Polyprenyl-6-methoxy-1,4-benzoquinone + S-Adenosyl-L-methionine <=> 2-Polyprenyl-3-methyl-6-methoxy-1,4-benzoquinone + S-Adenosyl-L-homocysteine (R08774). Catalysed by demethylmenaquinone methyltransferase / 2-methoxy-6-polyprenyl-1,4-benzoquinol methylase: menG.
  D-Fructose 6-phosphate <=> D-Fructose 1,6-bisphosphate. ATP + D-Fructose 6-phosphate <=> ADP + D-Fructose 1,6-bisphosphate (R00756, EC 2.7.1.11). Catalysed by 6-phosphofructokinase 1: pfkA (Len3610_08695).
  D-Fructose 1,6-bisphosphate <=> Glycerone phosphate + D-Glyceraldehyde 3-phosphate (R01068, EC 4.1.2.13). Catalysed by fructose-bisphosphate aldolase, class I: Len3610_11515.
  D-Glyceraldehyde 3-phosphate <=> 3-Phospho-D-glyceroyl phosphate. D-Glyceraldehyde 3-phosphate + Orthophosphate + NAD+ <=> 3-Phospho-D-glyceroyl phosphate + NADH + H+ (R01061, EC 1.2.1.59). Catalysed by glyceraldehyde-3-phosphate dehydrogenase (NAD(P)+) (phosphorylating): Len3610_08620.
  D-Glyceraldehyde 3-phosphate <=> 3-Phospho-D-glyceroyl phosphate. D-Glyceraldehyde 3-phosphate + Orthophosphate + NADP+ <=> 3-Phospho-D-glyceroyl phosphate + NADPH + H+ (R01063, EC 1.2.1.59). Catalysed by glyceraldehyde-3-phosphate dehydrogenase (NAD(P)+) (phosphorylating): Len3610_08620.
  D-Glyceraldehyde 3-phosphate + D-Fructose 6-phosphate <=> D-Erythrose 4-phosphate + D-Xylulose 5-phosphate. D-Fructose 6-phosphate + D-Glyceraldehyde 3-phosphate <=> D-Erythrose 4-phosphate + D-Xylulose 5-phosphate (R01067, EC 2.2.1.1). Catalysed by transketolase: tkt (Len3610_05365).
  D-Glyceraldehyde 3-phosphate + Sedoheptulose 7-phosphate <=> D-Xylulose 5-phosphate + D-Ribose 5-phosphate. Sedoheptulose 7-phosphate + D-Glyceraldehyde 3-phosphate <=> D-Ribose 5-phosphate + D-Xylulose 5-phosphate (R01641, EC 2.2.1.1). Catalysed by transketolase: tkt.
  D-Ribose 5-phosphate <=> D-Ribulose 5-phosphate (R01056, EC 5.3.1.6). Catalysed by ribose 5-phosphate isomerase A: rpiA (Len3610_10805), rpiA (Len3610_12120).
  D-Glyceraldehyde 3-phosphate + Sedoheptulose 7-phosphate <=> D-Erythrose 4-phosphate + D-Fructose 6-phosphate. Sedoheptulose 7-phosphate + D-Glyceraldehyde 3-phosphate <=> D-Erythrose 4-phosphate + D-Fructose 6-phosphate (R08575, EC 2.2.1.2). Catalysed by transaldolase: fsa (Len3610_13660).
  D-Fructose 6-phosphate <=> D-Fructose 1,6-bisphosphate. D-Fructose 1,6-bisphosphate + H2O <=> D-Fructose 6-phosphate + Orthophosphate (R00762, EC 3.1.3.11). Catalysed by fructose-1,6-bisphosphatase II: glpX (Len3610_13650).
  2-Oxoadipate <=> Glutaryl-CoA. 2-Oxoadipate + CoA + NAD+ <=> Glutaryl-CoA + CO2 + NADH + H+ (R01933, EC 1.2.1.-). Catalysed by dihydrolipoyl dehydrogenase: lpdA; 2-oxoglutarate dehydrogenase E2 component (dihydrolipoamide succinyltransferase): odhB.
  Indole <=> L-Tryptophan. L-Serine + Indole <=> L-Tryptophan + H2O (R00674, EC 4.2.1.20). Catalysed by tryptophan synthase alpha chain: Len3610_17505; tryptophan synthase beta chain: trpB.
  2,3,4,5-Tetrahydrodipicolinate <=> N-Acetyl-L-2-amino-6-oxopimelate. 2,3,4,5-Tetrahydrodipicolinate + Acetyl-CoA + H2O <=> N-Acetyl-L-2-amino-6-oxopimelate + CoA (R04364, EC 2.3.1.89). Catalysed by tetrahydrodipicolinate N-acetyltransferase: dapD (Len3610_19105).
  L-Arginine <=> Urea + L-Ornithine. L-Arginine + H2O <=> L-Ornithine + Urea (R00551, EC 3.5.3.1). Catalysed by arginase: rocF (Len3610_16835).
  (S)-Malate <=> Fumarate. (S)-Malate <=> Fumarate + H2O (R01082, EC 4.2.1.2). Catalysed by fumarate hydratase, class II: fumC (Len3610_00550), fumC (Len3610_01670).
  L-Homoserine <=> O-Succinyl-L-homoserine. Succinyl-CoA + L-Homoserine <=> CoA + O-Succinyl-L-homoserine (R01777, EC 2.3.1.46). Catalysed by homoserine O-succinyltransferase/O-acetyltransferase: metA (Len3610_02555).
  O-Succinyl-L-homoserine <=> Succinate + L-Cystathionine. O-Succinyl-L-homoserine + L-Cysteine <=> L-Cystathionine + Succinate (R03260, EC 2.5.1.48). Catalysed by cystathionine gamma-synthase: Len3610_15025.
  Succinate <=> Succinyl-CoA. ATP + Succinate + CoA <=> ADP + Orthophosphate + Succinyl-CoA (R00405, EC 6.2.1.5). Catalysed by succinyl-CoA synthetase alpha subunit: Len3610_00520, sucD (Len3610_04820).
  Succinate <=> Fumarate. Quinone + Succinate <=> Hydroquinone + Fumarate (R02164, EC 1.3.5.1). Catalysed by succinate dehydrogenase flavoprotein subunit: sdhA (Len3610_08375); succinate dehydrogenase iron-sulfur subunit: sdhB (Len3610_03395), sdhB (Len3610_08370).
  Fe-coproporphyrin III <=> Coproporphyrin III. Fe-coproporphyrin III + 2 H+ <=> Coproporphyrin III + Fe2+ (R11329, EC 4.99.1.9). Catalysed by protoporphyrin/coproporphyrin ferrochelatase: hemH.
  Aminofructose 6-phosphate <=> Iminoerythrose 4-phosphate. Aminofructose 6-phosphate + D-Ribose 5-phosphate <=> Iminoerythrose 4-phosphate + Sedoheptulose 7-phosphate (R06590, EC 2.2.1.1). Catalysed by transketolase: tkt.
  IMP <=> 1-(5'-Phosphoribosyl)-5-formamido-4-imidazolecarboxamide. IMP + H2O <=> 1-(5'-Phosphoribosyl)-5-formamido-4-imidazolecarboxamide (R01127, EC 3.5.4.10). Catalysed by phosphoribosylaminoimidazolecarboxamide formyltransferase / IMP cyclohydrolase: purH (Len3610_19715).
  IMP <=> Xanthosine 5'-phosphate. IMP + NAD+ + H2O <=> Xanthosine 5'-phosphate + NADH + H+ (R01130, EC 1.1.1.205). Catalysed by IMP dehydrogenase: guaB (Len3610_15760).
  Xanthosine 5'-phosphate <=> Xanthine. Xanthosine 5'-phosphate + Diphosphate <=> Xanthine + 5-Phospho-alpha-D-ribose 1-diphosphate (R02142, EC 2.4.2.8). Catalysed by hypoxanthine phosphoribosyltransferase: hpt (Len3610_16130).
  Xanthosine <=> Xanthine. Xanthosine + Orthophosphate <=> Xanthine + alpha-D-Ribose 1-phosphate (R02297, EC 2.4.2.1). Catalysed by purine-nucleoside phosphorylase: deoD (Len3610_09375).
  L-Asparagine <=> L-Aspartate. ATP + L-Aspartate + L-Glutamine + H2O <=> AMP + Diphosphate + L-Asparagine + L-Glutamate (R00578, EC 6.3.5.4). Catalysed by asparagine synthase (glutamine-hydrolysing): asnB (Len3610_09220).
  L-Leucine <=> 4-Methyl-2-oxopentanoate. L-Leucine + H2O + NAD+ <=> 4-Methyl-2-oxopentanoate + Ammonia + NADH + H+ (R01088, EC 1.4.1.9). Catalysed by leucine dehydrogenase: Len3610_06390.
  Butanoyl-CoA <=> Crotonoyl-CoA. Butanoyl-CoA + FAD <=> FADH2 + Crotonoyl-CoA (R01175, EC 1.3.8.1, 1.3.8.7). Catalysed by butyryl-CoA dehydrogenase: Len3610_13705; acyl-CoA dehydrogenase: Len3610_00555.
  (S)-2-Methylbutanoyl-CoA <=> 2-Methylbut-2-enoyl-CoA. (S)-2-Methylbutanoyl-CoA + Acceptor <=> 2-Methylbut-2-enoyl-CoA + Reduced acceptor (R03172, EC 1.3.8.1, 1.3.8.7). Catalysed by butyryl-CoA dehydrogenase: Len3610_13705; acyl-CoA dehydrogenase: Len3610_00555.
  Links (S)-2-Methylbutanoyl-CoA and CoA. (S)-2-Methylbutanoyl-CoA + Enzyme N6-(dihydrolipoyl)lysine <=> CoA + [Dihydrolipoyllysine-residue (2-methylpropanoyl)transferase] S-(2-methylbutanoyl)dihydrolipoyllysine (R03174, EC 2.3.1.168). Catalysed by 2-oxoisovalerate dehydrogenase E2 component (dihydrolipoyl transacylase): Len3610_06365.
  5-Phosphoribosylamine <=> 5'-Phosphoribosylglycinamide. ATP + 5-Phosphoribosylamine + Glycine <=> ADP + Orthophosphate + 5'-Phosphoribosylglycinamide (R04144, EC 6.3.4.13). Catalysed by phosphoribosylamine---glycine ligase: purD (Len3610_19720).
  5'-Phosphoribosylglycinamide <=> 5'-Phosphoribosyl-N-formylglycinamide. 10-Formyltetrahydrofolate + 5'-Phosphoribosylglycinamide <=> Tetrahydrofolate + 5'-Phosphoribosyl-N-formylglycinamide (R04325, EC 2.1.2.2). Catalysed by phosphoribosylglycinamide formyltransferase 1: purN (Len3610_19710).
  5'-Phosphoribosyl-N-formylglycinamide <=> 2-(Formamido)-N1-(5'-phosphoribosyl)acetamidine. ATP + 5'-Phosphoribosyl-N-formylglycinamide + L-Glutamine + H2O <=> ADP + Orthophosphate + 2-(Formamido)-N1-(5'-phosphoribosyl)acetamidine + L-Glutamate (R04463, EC 6.3.5.3). Catalysed by phosphoribosylformylglycinamidine synthase subunit PurS: purS (Len3610_19685); phosphoribosylformylglycinamidine synthase subunit PurQ / glutaminase: purQ; phosphoribosylformylglycinamidine synthase subunit PurL: purL (Len3610_19695).
  Aminoimidazole ribotide <=> 5-Carboxyamino-1-(5-phospho-D-ribosyl)imidazole. ATP + Aminoimidazole ribotide + HCO3- <=> ADP + Orthophosphate + 5-Carboxyamino-1-(5-phospho-D-ribosyl)imidazole (R07404, EC 6.3.4.18). Catalysed by 5-(carboxyamino)imidazole ribonucleotide synthase: purK (Len3610_19670).
  5-Carboxyamino-1-(5-phospho-D-ribosyl)imidazole <=> 1-(5-Phospho-D-ribosyl)-5-amino-4-imidazolecarboxylate (R07405, EC 5.4.99.18). Catalysed by 5-(carboxyamino)imidazole ribonucleotide mutase: purE (Len3610_19665).
  1-(5'-Phosphoribosyl)-5-amino-4-(N-succinocarboxamide)-imidazole <=> 1-(5'-Phosphoribosyl)-5-amino-4-imidazolecarboxamide. 1-(5'-Phosphoribosyl)-5-amino-4-(N-succinocarboxamide)-imidazole <=> Fumarate + 1-(5'-Phosphoribosyl)-5-amino-4-imidazolecarboxamide (R04559, EC 4.3.2.2). Catalysed by adenylosuccinate lyase: purB (Len3610_19675).
  1-(5'-Phosphoribosyl)-5-amino-4-imidazolecarboxamide <=> 1-(5'-Phosphoribosyl)-5-formamido-4-imidazolecarboxamide. 10-Formyltetrahydrofolate + 1-(5'-Phosphoribosyl)-5-amino-4-imidazolecarboxamide <=> Tetrahydrofolate + 1-(5'-Phosphoribosyl)-5-formamido-4-imidazolecarboxamide (R04560, EC 2.1.2.3). Catalysed by phosphoribosylaminoimidazolecarboxamide formyltransferase / IMP cyclohydrolase: purH.
  2-Octaprenyl-6-methoxy-1,4-benzoquinone <=> 2-Octaprenyl-3-methyl-6-methoxy-1,4-benzoquinone. 2-Octaprenyl-6-methoxy-1,4-benzoquinone + S-Adenosyl-L-methionine <=> 2-Octaprenyl-3-methyl-6-methoxy-1,4-benzoquinone + S-Adenosyl-L-homocysteine (R04990). Catalysed by demethylmenaquinone methyltransferase / 2-methoxy-6-polyprenyl-1,4-benzoquinol methylase: menG.
  UDP-glucose <=> D-Glucose 1-phosphate. UTP + D-Glucose 1-phosphate <=> Diphosphate + UDP-glucose (R00289, EC 2.7.7.9). Catalysed by UTP--glucose-1-phosphate uridylyltransferase: galU (Len3610_12545), galU (Len3610_13305).
  (S)-3-Methyl-2-oxopentanoic acid + Enzyme N6-(lipoyl)lysine <=> [Dihydrolipoyllysine-residue (2-methylpropanoyl)transferase] S-(2-methylbutanoyl)dihydrolipoyllysine + CO2 (R04225, EC 1.2.4.4). Catalysed by 2-oxoisovalerate dehydrogenase E1 component subunit alpha: Len3610_06375; 2-oxoisovalerate dehydrogenase E1 component subunit beta: Len3610_06370.
  Enzyme N6-(dihydrolipoyl)lysine + NAD+ <=> Enzyme N6-(lipoyl)lysine + NADH + H+ (R07618, EC 1.8.1.4). Catalysed by dihydrolipoyl dehydrogenase: lpdA.

Other genes on the map
  plsX (Len3610_04710): phosphate acyltransferase [K03621; EC 2.3.1.274]

Modules complete in this genome
  Valine/isoleucine biosynthesis, pyruvate => valine / 2-oxobutanoate => isoleucine (M00019)
  Cysteine biosynthesis, serine => cysteine (M00021)
  Shikimate pathway, phosphoenolpyruvate + erythrose-4P => chorismate (M00022)
  Riboflavin biosynthesis, plants and bacteria, GTP => riboflavin/FMN/FAD (M00125)
  Glyoxylate cycle (M00012)
  Leucine biosynthesis, 2-oxoisovalerate => 2-oxoisocaproate (M00432)

Related pathways
  Glycolysis / Gluconeogenesis; Citrate cycle (TCA cycle); Pentose phosphate pathway; Ascorbate and aldarate metabolism; Steroid biosynthesis; Ubiquinone and other terpenoid-quinone biosynthesis; Arginine biosynthesis; Purine metabolism; Alanine, aspartate and glutamate metabolism; Glycine, serine and threonine metabolism; Monobactam biosynthesis; Cysteine and methionine metabolism; Valine, leucine and isoleucine degradation; Valine, leucine and isoleucine biosynthesis; Lysine biosynthesis; Histidine metabolism; Tryptophan metabolism; Phenylalanine, tyrosine and tryptophan biosynthesis; Novobiocin biosynthesis; Cyanoamino acid metabolism; Starch and sucrose metabolism; Streptomycin biosynthesis; Polyketide sugar unit biosynthesis; Acarbose and validamycin biosynthesis; Glycerophospholipid metabolism; alpha-Linolenic acid metabolism; Glyoxylate and dicarboxylate metabolism; Butanoate metabolism; Riboflavin metabolism; Pantothenate and CoA biosynthesis; Porphyrin metabolism; Terpenoid backbone biosynthesis; Sesquiterpenoid and triterpenoid biosynthesis; Biosynthesis of various plant secondary metabolites
